One subsystem of EMBL GEMs Lactobacillus pontis DSM 8475, a genome-scale metabolic model of Lactobacillus pontis DSM 8475: 18 reactions and 8 genes.
The model file names no subsystems; reactions are grouped by the subsystem or pathway that their identifiers have in BiGG, VMH, KEGG or MetaCyc, so a group may be only a fragment of its pathway.

1. Chloride transport out via proton antiport (2:1) (periplasm)
   H+ [cytosol] + 2 Chloride [periplasm] → 2 Chloride [cytosol] + H+ [periplasm]
   Genes: LP475_RS02160

2. Cobalt (Co+2) ABC transporter (periplasm)
   ATP [cytosol] + Co2+ [cytosol] + H2O [cytosol] → ADP [cytosol] + H+ [cytosol] + Phosphate [cytosol] + Co2+ [periplasm]
   Genes: LP475_RS00840

3. Cobalt (Co+2) transport out via proton antiport (periplasm)
   Co2+ [cytosol] + H+ [periplasm] → H+ [cytosol] + Co2+ [periplasm]
   Genes: LP475_RS06885

4. Cuprous Oxidase (Cu+1), EC 1.16.3
   4 Cu+ + 4 H+ + O2 → 4 Cu2+ + 2 H2O  (periplasm)
   Genes: LP475_RS08300

5. Copper transport in via permease (no H+)
   Cu2+ [periplasm] → Cu2+ [cytosol]

6. Copper (Cu+2) ABC transporter (periplasm), EC 3.6.3.4
   ATP [cytosol] + Cu2+ [cytosol] + H2O [cytosol] → ADP [cytosol] + H+ [cytosol] + Phosphate [cytosol] + Cu2+ [periplasm]
   Genes: LP475_RS07230

7. Iron (II) transport via ABC system (periplasm)
   ATP [cytosol] + H2O [cytosol] + Fe2+ [periplasm] → ADP [cytosol] + Fe2+ [cytosol] + H+ [cytosol] + Phosphate [cytosol]
   Genes: LP475_RS06770 or hflX

8. Ferroxidase, EC 1.16.3.1
   4 Fe2+ + 4 H+ + O2 → 4 Fe3+ + 2 H2O  (periplasm)
   Genes: LP475_RS08300

9. Hydrogen sulfide oxidation
   Hydrogen sulfide + 2 O2 → 2 H+ + Sulfate  (cytosol)

10. Magnesium (Mg+2) ABC transporter (ubtake, periplasm), EC 3.6.3.2
   ATP [cytosol] + H2O [cytosol] + Magnesium [periplasm] → ADP [cytosol] + H+ [cytosol] + Magnesium [cytosol] + Phosphate [cytosol]
   Genes: WP_057808213.1

11. Manganese (Mn+2) transport out via proton antiport (periplasm)
   Mn2+ [cytosol] + H+ [periplasm] → H+ [cytosol] + Mn2+ [periplasm]
   Genes: LP475_RS06885

12. Ammonia reversible transport (periplasm)
   Ammonium [periplasm] ⇌ Ammonium [cytosol]
   Genes: none (spontaneous)

13. O2 transport via diffusion (periplasm)
   O2 [periplasm] ⇌ O2 [cytosol]
   Genes: none (spontaneous)

14. Zinc (Zn+2) transport out via proton antiport (periplasm)
   Zinc [cytosol] + H+ [periplasm] → H+ [cytosol] + Zinc [periplasm]
   Genes: LP475_RS06885

15. Cadmium (Cd+2) transport out via proton antiport (periplasm)
   Cadmium [cytosol] + H+ [periplasm] → H+ [cytosol] + Cadmium [periplasm]
   Genes: LP475_RS06885

16. Cadmium (+2) transport in via permease (no H+)
   Cadmium [periplasm] → Cadmium [cytosol]

17. Nickle (Ni+2) transport out via proton antiport (periplasm)
   Nickel [cytosol] + H+ [periplasm] → H+ [cytosol] + Nickel [periplasm]
   Genes: LP475_RS06885

18. Nickel (+2) transport in via permease (no H+)
   Nickel [periplasm] → Nickel [cytosol]

Genes: LP475_RS06885, LP475_RS02160, LP475_RS00840, LP475_RS08300, LP475_RS07230, LP475_RS06770, hflX, WP_057808213.1

Subsystem: Inorganic Ion Transport and Metabolism